Veillonella_4 (cgj-tang/MAMBO_MCMC_run): Thiamine metabolism
Organism: an organism or community that the file does not name
7 reactions and 4 genes.
The model file names no subsystems; reactions are grouped by the subsystem or pathway that their identifiers have in BiGG, VMH, KEGG or MetaCyc, so a group may be only a fragment of its pathway.

- ATP + Toxopyrimidine <=> ADP + 4-Amino-5-phosphomethyl-2-methylpyrimidine in the cytosol_0. ATP:4-amino-5-hydroxymethyl-2-methylpyrimidine 5-phosphotransferase (EC 2.7.1.49), encoded by kb|g.1737.peg.1709.
- ATP + 4-Amino-5-phosphomethyl-2-methylpyrimidine <=> ADP + 4-Amino-2-methyl-5-diphosphomethylpyrimidine in the cytosol_0. ATP:4-amino-2-methyl-5-phosphomethylpyrimidine phosphotransferase (EC 2.7.4.7), encoded by kb|g.1737.peg.1709.
- H+ + 4-Methyl-5--2-phosphoethyl-thiazole + 4-Amino-2-methyl-5-diphosphomethylpyrimidine <=> PPi + Thiamine phosphate in the cytosol_0. 2-Methyl-4-amino-5-hydroxymethylpyrimidine-diphosphate:4-methyl-5- (EC 2.5.1.3), encoded by kb|g.1737.peg.1726.
- ATP + Thiamine phosphate <=> ADP + TPP in the cytosol_0. ATP:thiamin-phosphate phosphotransferase (EC 2.7.4.16), encoded by kb|g.1737.peg.398.
- ATP + 4-Methyl-5--2-hydroxyethyl-thiazole <=> ADP + 4-Methyl-5--2-phosphoethyl-thiazole in the cytosol_0. ATP:4-methyl-5-(2-hydroxyethyl)-thiazole 2-phosphotransferase (EC 2.7.1.50), encoded by kb|g.1737.peg.1739.
- ATP + Thiamin => AMP + TPP in the cytosol_0. ATP:thiamin pyrophosphotransferase (EC 2.7.6.2), encoded by unknown gene.
- Pyruvate + H+ + Glyceraldehyde3-phosphate => CO2 + 1-deoxy-D-xylulose5-phosphate in the cytosol_0. 1-Deoxy-D-xylulose-5-phosphate pyruvate-lyase (carboxylating) (EC 2.2.1.7), encoded by unknown gene.

Genes: kb|g.1737.peg.1709, kb|g.1737.peg.1726, kb|g.1737.peg.398, kb|g.1737.peg.1739